AGORA2 Parabacteroides merdae CL03T12C32: Vitamin A metabolism
Organism: Parabacteroides merdae CL03T12C32
3 reactions and 4 genes.
Reactions are grouped by the subsystem they have in other AGORA2 strains.

reaction | equation | compartment | EC | gene rule | PMID
RETI1: Retinol Isomerase (11-Cis) | All-trans-Retinol <-> 11-cis-retinol | cytoplasm | 5.2.1.7 | WP_005646684.1 or WP_005646683.1 | -
HMR_6671: Long-Chain-Alcohol O-Fatty-Acyltransferase | Palmitoyl-CoA (n-C16:0CoA) + 11-cis-retinol <-> 11-Cis-Retinyl-Palmitate + CoA | cytoplasm | 2.3.1.75, 2.3.1.76, 2.3.1.135 | pta or HMPREF1060_RS07860 | -
RTNLAT: Acyl-CoA:retinol O-acyltransferase | Acyl coenzyme A + All-trans-Retinol <-> Retinyl Ester + CoA + H+ | cytoplasm | - | pta or HMPREF1060_RS07860 | -